Beta oxidation of unsaturated fatty acids (n-9) (mitochondrial) in Homo sapiens
Subsystem of blankName (QuantitativeBiology/ai-hackathon-humangem), a genome-scale metabolic model of Homo sapiens. It holds 21 reactions and 12 genes.

1. MAR03218, EC 1.3.8.7, 1.3.8.8, 1.3.8.9, 1.3.99.-
   (13Z)-docosenoyl-CoA + FAD => FADH2 + trans,cis-2,13-docosadienoyl-CoA  (mitochondria)
   Genes: ACADVL or ACADL or ACADM or ACAD9

2. MAR03219, EC 4.2.1.17
   H2O + trans,cis-2,13-docosadienoyl-CoA => 3(S)-hydroxy-13-cis-docosenoyl-CoA  (mitochondria)
   Genes: HADHA

3. MAR03220, EC 1.1.1.35, 1.1.1.211
   3(S)-hydroxy-13-cis-docosenoyl-CoA + NAD+ => 3-oxo-13cis-docosenoyl-CoA + H+ + NADH  (mitochondria)
   Genes: HSD17B10 and HADHA and HADH

4. MAR03221, EC 2.3.1.16, 1.1.1.211
   3-oxo-13cis-docosenoyl-CoA + CoA => (11Z)-eicosenoyl-CoA + acetyl-CoA  (mitochondria)
   Genes: HADHA and HADHB and ACAA2

5. MAR03222, EC 1.3.8.7, 1.3.8.8, 1.3.8.9, 1.3.99.-
   (11Z)-eicosenoyl-CoA + FAD => FADH2 + trans,cis-2,11-eicosadienoyl-CoA  (mitochondria)
   Genes: ACADVL or ACADL or ACADM or ACAD9

6. MAR03223, EC 4.2.1.17
   H2O + trans,cis-2,11-eicosadienoyl-CoA => 3(S)-hydroxy-11-cis-eicosenoyl-CoA  (mitochondria)
   Genes: HADHA

7. MAR03224, EC 1.1.1.35, 1.1.1.211
   3(S)-hydroxy-11-cis-eicosenoyl-CoA + NAD+ => 3-oxo-11-cis-eicosenoyl-CoA + H+ + NADH  (mitochondria)
   Genes: HSD17B10 and HADHA and HADH

8. MAR03225, EC 2.3.1.16, 1.1.1.211
   3-oxo-11-cis-eicosenoyl-CoA + CoA => acetyl-CoA + oleoyl-CoA  (mitochondria)
   Genes: HADHA and HADHB and ACAA2

9. MAR03226, EC 1.3.8.7, 1.3.8.8, 1.3.8.9, 1.3.99.-
   FAD + oleoyl-CoA => FADH2 + trans,cis-octadeca-2,9-dienoyl-CoA  (mitochondria)
   Genes: ACADVL or ACADL or ACADM or ACAD9

10. MAR03227, EC 4.2.1.17
   H2O + trans,cis-octadeca-2,9-dienoyl-CoA => (S)-3-hydroxyoleyleoyl-CoA  (mitochondria)
   Genes: HADHA

11. MAR03228, EC 1.1.1.35, 1.1.1.211
   (S)-3-hydroxyoleyleoyl-CoA + NAD+ => 3-oxooleoyl-CoA + H+ + NADH  (mitochondria)
   Genes: HSD17B10 and HADHA and HADH

12. MAR03229, EC 2.3.1.16, 1.1.1.211
   3-oxooleoyl-CoA + CoA => 7-hexadecenoyl-CoA + acetyl-CoA  (mitochondria)
   Genes: HADHA and HADHB and ACAA2

13. MAR03230, EC 1.3.8.7, 1.3.8.8, 1.3.8.9, 1.3.99.-
   7-hexadecenoyl-CoA + FAD => FADH2 + trans,cis-hexadeca-2,7-dienoyl-CoA  (mitochondria)
   Genes: ACADVL or ACADL or ACADM or ACAD9
   Evidence: PMID 1047780, 8973539, 11135616

14. MAR03231, EC 4.2.1.17
   H2O + trans,cis-hexadeca-2,7-dienoyl-CoA => (S)-3-hydroxy-7-hexadecenoyl-CoA  (mitochondria)
   Genes: HADHA
   Evidence: PMID 9920399, 10407780, 9568246, 7923814

15. MAR03232, EC 1.1.1.35, 1.1.1.211
   (S)-3-hydroxy-7-hexadecenoyl-CoA + NAD+ => 3-oxo-7-hexadecenoyl-CoA + H+ + NADH  (mitochondria)
   Genes: HSD17B10 and HADHA and HADH
   Evidence: PMID 7923814, 8319713, 11427448, 9920399

16. MAR03233, EC 2.3.1.16, 1.1.1.211
   3-oxo-7-hexadecenoyl-CoA + CoA => 5-tetradecenoyl-CoA + acetyl-CoA  (mitochondria)
   Genes: HADHA and HADHB and ACAA2
   Evidence: PMID 7923814, 9920399, 9568246

17. MAR03234, EC 1.3.8.7, 1.3.8.8, 1.3.8.9, 1.3.99.-
   5-tetradecenoyl-CoA + FAD => FADH2 + trans,cis-myristo-2,5-dienoyl-CoA  (mitochondria)
   Genes: ACADVL or ACADL or ACADM or ACAD9
   Evidence: PMID 1047780, 8973539, 11135616

18. MAR03235, EC 4.2.1.17
   H2O + trans,cis-myristo-2,5-dienoyl-CoA => cis-(3S)-hydroxytetradec-5-enoyl-CoA  (mitochondria)
   Genes: HADHA
   Evidence: PMID 9568246, 7923814, 9920399, 10407780

19. MAR03236, EC 1.1.1.35, 1.1.1.211
   cis-(3S)-hydroxytetradec-5-enoyl-CoA + NAD+ => 3-oxomyrist-5-enoyl-CoA + H+ + NADH  (mitochondria)
   Genes: HSD17B10 and HADHA and HADH
   Evidence: PMID 8319713, 11427448, 9920399, 7923814

20. MAR03237, EC 2.3.1.16, 1.1.1.211
   3-oxomyrist-5-enoyl-CoA + CoA => (3Z)-dodecenoyl-CoA + acetyl-CoA  (mitochondria)
   Genes: HADHA and HADHB and ACAA2
   Evidence: PMID 9920399, 9568246, 7923814

21. 3-cis-Dodecenoyl-CoA delta3-cis-delta2-trans-isomerase (MAR03239), EC 5.3.3.8, 5.3.3.-
   (2E)-dodecenoyl-CoA <=> (3Z)-dodecenoyl-CoA  (mitochondria)
   Genes: ECH1 or ECI1 or ECI2
   Evidence: PMID 8486162
   Rhea 23719, 23716; KEGG R04100; MetaNetX MNXR97183

Genes: ACADVL, ACADL, ACADM, ACAD9, HADHA, HSD17B10, HADH, HADHB, ACAA2, ECH1, ECI1, ECI2